D-Glutamine and D-glutamate metabolism in Catenulispora acidiphila DSM 44928
Subsystem of KBase model GCF_000024025.1, a genome-scale metabolic model of Catenulispora acidiphila DSM 44928. It holds 3 reactions and 3 genes.
The model file names no subsystems; reactions are grouped by the subsystem or pathway that their identifiers have in BiGG, VMH, KEGG or MetaCyc, so a group may be only a fragment of its pathway.

1. UDP-N-acetylmuramate:L-alanine ligase (ADP-forming), EC 6.3.2.8
   ATP + L-Alanine + UDP-MurNAc → ADP + Phosphate + H+ + UDP-N-acetylmuramoyl-L-alanine  (cytosol)
   Genes: CACI_RS30280

2. UDP-N-acetylmuramoyl-L-alanine:D-glutamate ligase(ADP-forming), EC 6.3.2.9
   ATP + D-Glutamate + UDP-N-acetylmuramoyl-L-alanine → ADP + Phosphate + H+ + UDP-N-acetylmuramoyl-L-alanyl-D-glutamate  (cytosol)
   Genes: CACI_RS30315

3. glutamate racemase, EC 5.1.1.3
   L-Glutamate ⇌ D-Glutamate  (cytosol)
   Genes: CACI_RS37340